One subsystem of AGORA2 Escherichia coli O157 H7 str FRIK2000, a genome-scale metabolic model of Escherichia coli O157 H7 str FRIK2000, version 2.01: 7 reactions and 10 genes.

reaction | equation | compartment | EC | gene rule | PMID
N-acetylglutamate synthase | Acetyl-CoA + L-glutamate → N-acetyl-L-glutamate(2-) + CoA + H+ | cytosol | 2.3.1.1 | 637388.3.3220_1.peg | -
Acetylornithine deacetylase, reversible | N(2)-acetyl-L-ornithine + H2O ⇌ Acetate + Ornithine | cytosol | 3.5.1.14, 3.5.1.16 | 637388.3.1367.peg or 637388.3.1732.peg or 637388.3.3054.peg or 637388.3.4844_10.peg | -
ornithine carbamoyltransferase | Carbamoyl phosphate + Ornithine ⇌ L-citrulline + H+ + phosphate | cytosol | 2.1.3.3 | 637388.3.2494_21.peg | -
Ornithine Decarboxylase | H+ + Ornithine → CO2 + Putrescine | cytosol | 4.1.1.17 | MBRIFRIK2000_RS0117035 or MBRIFRIK2000_RS0106035 | -
Spermidine Synthase | S-Adenosylmethioninamine + Putrescine → 5-Methylthioadenosine + H+ + Spermidine | cytosol | 2.5.1.16 | MBRIFRIK2000_RS0120150 | -
N-acetyl-g-glutamyl-phosphate reductase | 2-acetamido-5-oxopentanoate + NADP+ + phosphate ⇌ N-acetyl-L-gamma-glutamyl phosphate(3-) + H+ + NADPH | cytosol | 1.2.1.38 | 637388.3.3508.peg | -
L-Glutamate 5-Semialdehyde Dehydratase (Spontaneous) | L-Glutamate 5-semialdehyde → 1-Pyrroline-5-carboxylate + H2O + H+ | cytosol | - | - | -

Subsystem: Urea cycle